Cardiolipin Biosynthesis CL(18:1(11Z)/18:0/18:2(9Z,12Z)/18:1(9Z)) (SMP0078717, PW079733)

Organism: Bos taurus
Category: Metabolite Pathway / Metabolic
Propagated by homology from SMP0028519

Summary
Cardiolipin (CL) is an important component of the inner mitochondrial membrane where it constitutes about 20% of the total lipid composition. It is essential for the optimal function of numerous enzymes that are involved in mitochondrial energy metabolism. (Wikipedia) Cardiolipin biosynthesis occurs mainly in the mitochondria, but there also exists an alternative synthesis route for CDP-diacylglycerol that takes place in the endoplasmic reticulum. This second route may supplement this pathway. All membrane-localized enzymes are coloured dark green in the image. First, dihydroxyacetone phosphate (or glycerone phosphate) from glycolysis is used by the cytosolic enzyme glycerol-3-phosphate dehydrogenase [NAD(+)] to synthesize sn-glycerol 3-phosphate. Second, the mitochondrial outer membrane enzyme glycerol-3-phosphate acyltransferase esterifies an acyl-group to the sn-1 position of sn-glycerol 3-phosphate to form 1-acyl-sn-glycerol 3-phosphate (lysophosphatidic acid or LPA). Third, the enzyme 1-acyl-sn-glycerol-3-phosphate acyltransferase converts LPA into phosphatidic acid (PA or 1,2-diacyl-sn-glycerol 3-phosphate) by esterifying an acyl-group to the sn-2 position of the glycerol backbone. PA is then transferred to the inner mitochondrial membrane to continue cardiolipin synthesis. Fourth, magnesium-dependent phosphatidate cytidylyltransferase catalyzes the conversion of PA into CDP-diacylglycerol. Fifth, CDP-diacylglycerol--glycerol-3-phosphate 3-phosphatidyltransferase synthesizes phosphatidylglycerophosphate (PGP). Sixth, phosphatidylglycerophosphatase and protein-tyrosine phosphatase dephosphorylates PGP to form phosphatidylglycerol (PG). Last, cardiolipin synthase catalyzes the synthesis of cardiolipin by transferring a phosphatidyl group from a second CDP-diacylglycerol to PG. It requires a divalent metal cation cofactor.

Reactions and transport
1. NADH + Dihydroxyacetone phosphate + Hydrogen Ion => NAD + Glycerol 3-phosphate; catalysed by Glycerol-3-phosphate dehydrogenase [NAD(+)], cytoplasmic (GPD1)
2. Glycerol 3-phosphate + cis-Vaccenoyl-CoA => Coenzyme A + LPA(18:1(11Z)/0:0); catalysed by Dihydroxyacetone phosphate acyltransferase (GNPAT)
3. Stearoyl-CoA + LPA(18:1(11Z)/0:0) => Coenzyme A + PA(18:1(11Z)/18:0); catalysed by 1-acyl-sn-glycerol-3-phosphate acyltransferase delta (AGPAT4)
4. Transport: PA(18:1(11Z)/18:0) [Mitochondrial Outer Membrane] => PA(18:1(11Z)/18:0) [Mitochondrial Inner Membrane]
5. Cytidine triphosphate + PA(18:1(11Z)/18:0) => CDP-DG(18:1(11Z)/18:0) + Pyrophosphate; catalysed by Phosphatidate cytidylyltransferase 2 (CDS2); EC 2.7.7.41
6. CDP-DG(18:1(11Z)/18:0) + Glycerol 3-phosphate => Cytidine monophosphate + PGP(18:1(11Z)/18:0); catalysed by CDP-diacylglycerol--glycerol-3-phosphate 3-phosphatidyltransferase, mitochondrial (PGS1); EC 2.7.8.5
7. Water + PGP(18:1(11Z)/18:0) => Phosphate + PG(18:1(11Z)/18:0); catalysed by Protein tyrosine phosphatase, mitochondrial 1 (PTPMT1)
8. CDP-DG(18:2(9Z,12Z)/18:1(9Z)) + PG(18:1(11Z)/18:0) => Cytidine monophosphate + CL(18:1(11Z)/18:0/18:2(9Z,12Z)/18:1(9Z)); catalysed by CRLS1 protein (CRLS1)

Linked pathways
Glycolysis via Dihydroxyacetone phosphate

Proteins
Glycerol-3-phosphate dehydrogenase [NAD(+)], cytoplasmic (GPD1, Q5EA88); Phosphatidate cytidylyltransferase 2 (CDS2, A0JNC1); Dihydroxyacetone phosphate acyltransferase (GNPAT, A4IF87); CDP-diacylglycerol--glycerol-3-phosphate 3-phosphatidyltransferase, mitochondrial (PGS1, Q2KJ28); CRLS1 protein (CRLS1, A5PJS7); Protein tyrosine phosphatase, mitochondrial 1 (PTPMT1, Q2NKZ7); 1-acyl-sn-glycerol-3-phosphate acyltransferase delta (AGPAT4, Q5E9R2)

Metabolites
CDP-DG(18:1(11Z)/18:0); CDP-DG(18:2(9Z,12Z)/18:1(9Z)); CL(18:1(11Z)/18:0/18:2(9Z,12Z)/18:1(9Z)); Coenzyme A; Cytidine monophosphate; Cytidine triphosphate; Dihydroxyacetone phosphate; Glycerol 3-phosphate; Hydrogen Ion; LPA(18:1(11Z)/0:0); NAD; NADH; PA(18:1(11Z)/18:0); PG(18:1(11Z)/18:0); PGP(18:1(11Z)/18:0); Phosphate; Pyrophosphate; Stearoyl-CoA; Water; cis-Vaccenoyl-CoA

References
PMID 22409430, PMID 16305752, PMID 19393038